One subsystem of KBase model GCF_002211785.1, a genome-scale metabolic model of Francisella halioticida: 12 reactions and 10 genes.
The model file names no subsystems; reactions are grouped by the subsystem or pathway that their identifiers have in BiGG, VMH, KEGG or MetaCyc, so a group may be only a fragment of its pathway.

1. ATP:D-ribose 5-phosphotransferase, EC 2.7.1.15
   ATP + D-Ribose <=> ADP + H+ + ribose-5-phosphate  (cytosol)
   Genes: CDV26_RS03780

2. D-ribose-5-phosphate aldose-ketose-isomerase, EC 5.3.1.6
   ribose-5-phosphate <=> D-Ribulose5-phosphate  (cytosol)
   Genes: CDV26_RS03925

3. D-Ribulose-5-phosphate 3-epimerase, EC 5.1.3.1
   D-Ribulose5-phosphate <=> D-Xylulose5-phosphate  (cytosol)
   Genes: CDV26_RS03765

4. Sedoheptulose-7-phosphate:D-glyceraldehyde-3-phosphate glycolaldehyde transferase, EC 2.2.1.1
   Glyceraldehyde3-phosphate + Sedoheptulose7-phosphate <=> ribose-5-phosphate + D-Xylulose5-phosphate  (cytosol)
   Genes: CDV26_RS05565

5. ATP:D-ribose-5-phosphate diphosphotransferase, EC 2.7.6.1
   ATP + ribose-5-phosphate <=> AMP + H+ + PRPP  (cytosol)
   Genes: CDV26_RS06875

6. D-Ribose 1,5-phosphomutase, EC 5.4.2.2, 5.4.2.7
   Ribose 1-phosphate <=> ribose-5-phosphate  (cytosol)
   Genes: CDV26_RS10485

7. ATP:2-dehydro-3-deoxy-D-gluconate 6-phosphotransferase, EC 2.7.1.178, 2.7.1.45
   ATP + 2-keto-3-deoxygluconate <=> ADP + H+ + 2-Keto-3-deoxy-6-phosphogluconate  (cytosol)
   Genes: CDV26_RS05310

8. 2-dehydro-3-deoxy-D-gluconate-6-phosphate D-glyceraldehyde-3-phosphate-lyase, EC 4.1.2.-, 4.1.2.14
   2-Keto-3-deoxy-6-phosphogluconate <=> Pyruvate + Glyceraldehyde3-phosphate  (cytosol)
   Genes: CDV26_RS05305

9. sedoheptulose-7-phosphate:D-glyceraldehyde-3-phosphate glyceronetransferase, EC 2.2.1.2
   Glyceraldehyde3-phosphate + Sedoheptulose7-phosphate <=> D-fructose-6-phosphate + D-Erythrose4-phosphate  (cytosol)
   Genes: CDV26_RS04735

10. 2-deoxy-D-ribose-5-phosphate acetaldehyde-lyase (D-glyceraldehyde-3-phosphate-forming), EC 4.1.2.4
   deoxyribose-5-phosphate <=> Acetaldehyde + Glyceraldehyde3-phosphate  (cytosol)
   Genes: CDV26_RS10480

11. 2-Deoxy-D-ribose 1-phosphate 1,5-phosphomutase, EC 5.4.2.7
   deoxyribose-1-phosphate <=> deoxyribose-5-phosphate  (cytosol)
   Genes: CDV26_RS10485

12. Deoxyribokinase, EC 2.7.1.15
   ADP + H+ + deoxyribose-5-phosphate <=> ATP + Thyminose  (cytosol)
   Genes: CDV26_RS03780

Subsystem: Pentose phosphate pathway